One subsystem of Caulo (uditakankananonononono/mega27-02-virtual-cell), a genome-scale metabolic model of an organism or community that the file does not name: 4 reactions and 2 genes.
The model file names no subsystems; reactions are grouped by the subsystem or pathway that their identifiers have in BiGG, VMH, KEGG or MetaCyc, so a group may be only a fragment of its pathway.

- (S)-3-Methyl-2-oxopentanoate + L-Glutamate ⇌ 2-Oxoglutarate + L-Isoleucine in the cytosol. Branched-chain-amino-acid transaminase, encoded by CCNA_03024.
- 2-Oxoglutarate + D-Alanine ⇌ D-Glutamate + Pyruvate in the cytosol. D-alanine transaminase (EC 2.6.1.21), encoded by CCNA_01818.
- (S)-3-Methyl-2-oxopentanoate + CoA + 4 H+ + NAD+ → CO2 + 2-methylbutanoyl-CoA + NADH in the cytosol. OIVD2E, no gene assigned.
- 3-Methyl-2-oxobutanoate + CoA + Oxidized ferredoxin → CO2 + Reduced ferredoxin + H+ + Isobutyryl-CoA in the cytosol. VOR2bE, no gene assigned.

Subsystem: Stickland Reaction